A KEGG organism pathway
Organism: Methanothermobacter marburgensis (Prokaryotes > Archaea > Methanobacteriota > Methanothermobacter)
The steps and any description are KEGG's general ones. This genome's genes are matched to them by orthology.

[Reaction sequence 1]
1. Pyruvate => (S)-2-Acetolactate. (S)-2-Acetolactate + CO2 <=> 2 Pyruvate (R00226, EC 2.2.1.6). Catalysed by acetolactate synthase I/II/III large subunit: ilvB (MTBMA_c00310), MTBMA_c01890; acetolactate synthase I/III small subunit: ilvH (MTBMA_c00300).
2. (S)-2-Acetolactate <=> 3-Hydroxy-3-methyl-2-oxobutanoic acid (R05071, EC 1.1.1.86). Catalysed by ketol-acid reductoisomerase: ilvC (MTBMA_c00290).
3. 3-Hydroxy-3-methyl-2-oxobutanoic acid => (R)-2,3-Dihydroxy-3-methylbutanoate. (R)-2,3-Dihydroxy-3-methylbutanoate + NADP+ <=> 3-Hydroxy-3-methyl-2-oxobutanoic acid + NADPH + H+ (R04440, EC 1.1.1.86). Catalysed by ketol-acid reductoisomerase: ilvC.
* Alternative to steps 2-3: (S)-2-Acetolactate => (R)-2,3-Dihydroxy-3-methylbutanoate. (R)-2,3-Dihydroxy-3-methylbutanoate + NADP+ <=> (S)-2-Acetolactate + NADPH + H+ (R04439, EC 1.1.1.86). Catalysed by ketol-acid reductoisomerase: ilvC.
4. (R)-2,3-Dihydroxy-3-methylbutanoate => 3-Methyl-2-oxobutanoic acid. (R)-2,3-Dihydroxy-3-methylbutanoate <=> 3-Methyl-2-oxobutanoic acid + H2O (R04441, EC 4.2.1.9). Catalysed by dihydroxy-acid dehydratase: ilvD (MTBMA_c00370).
5. 3-Methyl-2-oxobutanoic acid <=> L-Valine. L-Valine + 2-Oxoglutarate <=> 3-Methyl-2-oxobutanoic acid + L-Glutamate (R01214, EC 2.6.1.42). Catalysed by branched-chain amino acid aminotransferase: ilvE (MTBMA_c00170).
6. New starting compound: 2-Oxobutanoate => (S)-2-Aceto-2-hydroxybutanoate. Pyruvate + 2-Oxobutanoate <=> (S)-2-Aceto-2-hydroxybutanoate + CO2 (R08648, EC 2.2.1.6). Catalysed by acetolactate synthase I/II/III large subunit: ilvB, MTBMA_c01890; acetolactate synthase I/III small subunit: ilvH.
7. (S)-2-Aceto-2-hydroxybutanoate <=> (R)-3-Hydroxy-3-methyl-2-oxopentanoate (R05069, EC 1.1.1.86). Catalysed by ketol-acid reductoisomerase: ilvC.
8. (R)-3-Hydroxy-3-methyl-2-oxopentanoate => (R)-2,3-Dihydroxy-3-methylpentanoate. (R)-2,3-Dihydroxy-3-methylpentanoate + NADP+ <=> (R)-3-Hydroxy-3-methyl-2-oxopentanoate + NADPH + H+ (R05068, EC 1.1.1.86). Catalysed by ketol-acid reductoisomerase: ilvC.
9. (R)-2,3-Dihydroxy-3-methylpentanoate => (S)-3-Methyl-2-oxopentanoic acid. (R)-2,3-Dihydroxy-3-methylpentanoate <=> (S)-3-Methyl-2-oxopentanoic acid + H2O (R05070, EC 4.2.1.9). Catalysed by dihydroxy-acid dehydratase: ilvD.
10. (S)-3-Methyl-2-oxopentanoic acid <=> L-Isoleucine. L-Isoleucine + 2-Oxoglutarate <=> (S)-3-Methyl-2-oxopentanoic acid + L-Glutamate (R02199, EC 2.6.1.42). Catalysed by branched-chain amino acid aminotransferase: ilvE.

[Reaction sequence 2]
1. L-Aspartate => 4-Phospho-L-aspartate. ATP + L-Aspartate <=> ADP + 4-Phospho-L-aspartate (R00480, EC 2.7.2.4). Catalysed by aspartate kinase: lysC (MTBMA_c11980).
2. 4-Phospho-L-aspartate => L-Aspartate 4-semialdehyde. L-Aspartate 4-semialdehyde + Orthophosphate + NADP+ <=> 4-Phospho-L-aspartate + NADPH + H+ (R02291, EC 1.2.1.11). Catalysed by aspartate-semialdehyde dehydrogenase: asd (MTBMA_c11950).
3. L-Aspartate 4-semialdehyde => (2S,4S)-4-Hydroxy-2,3,4,5-tetrahydrodipicolinate. L-Aspartate 4-semialdehyde + Pyruvate <=> (2S,4S)-4-Hydroxy-2,3,4,5-tetrahydrodipicolinate + H2O (R10147, EC 4.3.3.7). Catalysed by 4-hydroxy-tetrahydrodipicolinate synthase: dapA (MTBMA_c11970).
4. (2S,4S)-4-Hydroxy-2,3,4,5-tetrahydrodipicolinate => 2,3,4,5-Tetrahydrodipicolinate. 2,3,4,5-Tetrahydrodipicolinate + NAD+ + H2O <=> (2S,4S)-4-Hydroxy-2,3,4,5-tetrahydrodipicolinate + NADH + H+ (R04198, EC 1.17.1.8). Catalysed by 4-hydroxy-tetrahydrodipicolinate reductase: dapB (MTBMA_c11960). Alternatively: 2,3,4,5-Tetrahydrodipicolinate + NADP+ + H2O <=> (2S,4S)-4-Hydroxy-2,3,4,5-tetrahydrodipicolinate + NADPH + H+ (R04199, EC 1.17.1.8). Catalysed by 4-hydroxy-tetrahydrodipicolinate reductase: dapB.
5. 2,3,4,5-Tetrahydrodipicolinate => LL-2,6-Diaminoheptanedioate. LL-2,6-Diaminoheptanedioate + 2-Oxoglutarate <=> 2,3,4,5-Tetrahydrodipicolinate + L-Glutamate + H2O (R07613, EC 2.6.1.83). Catalysed by LL-diaminopimelate aminotransferase: MTBMA_c05430.
6. LL-2,6-Diaminoheptanedioate <=> meso-2,6-Diaminoheptanedioate (R02735, EC 5.1.1.7). Catalysed by diaminopimelate epimerase: dapF (MTBMA_c17160).
7. meso-2,6-Diaminoheptanedioate => L-Lysine. meso-2,6-Diaminoheptanedioate <=> L-Lysine + CO2 (R00451, EC 4.1.1.20). Catalysed by diaminopimelate decarboxylase: lysA (MTBMA_c17170).

[Reaction sequence 3]
1. Chorismate => Anthranilate. Chorismate + Ammonia <=> Anthranilate + Pyruvate + H2O (R00985, EC 4.1.3.27). Catalysed by anthranilate synthase component I: trpE (MTBMA_c02340); anthranilate synthase component II: trpG (MTBMA_c02350). Alternatively: Chorismate + L-Glutamine <=> Anthranilate + Pyruvate + L-Glutamate (R00986, EC 4.1.3.27). Catalysed by anthranilate synthase component I: trpE; anthranilate synthase component II: trpG.
2. Anthranilate => N-(5-Phospho-D-ribosyl)anthranilate. N-(5-Phospho-D-ribosyl)anthranilate + Diphosphate <=> Anthranilate + 5-Phospho-alpha-D-ribose 1-diphosphate (R01073, EC 2.4.2.18). Catalysed by anthranilate phosphoribosyltransferase: trpD (MTBMA_c02400).
3. N-(5-Phospho-D-ribosyl)anthranilate <=> 1-(2-Carboxyphenylamino)-1-deoxy-D-ribulose 5-phosphate (R03509, EC 5.3.1.24). Catalysed by phosphoribosylanthranilate isomerase: trpF (MTBMA_c02370).
4. 1-(2-Carboxyphenylamino)-1-deoxy-D-ribulose 5-phosphate => Indoleglycerol phosphate. 1-(2-Carboxyphenylamino)-1-deoxy-D-ribulose 5-phosphate <=> Indoleglycerol phosphate + CO2 + H2O (R03508, EC 4.1.1.48). Catalysed by indole-3-glycerol phosphate synthase: trpC (MTBMA_c02360).
5. Indoleglycerol phosphate => L-Tryptophan. L-Serine + Indoleglycerol phosphate <=> L-Tryptophan + D-Glyceraldehyde 3-phosphate + H2O (R02722, EC 4.2.1.20). Catalysed by tryptophan synthase alpha chain: trpA (MTBMA_c02390); tryptophan synthase beta chain: trpB2 (MTBMA_c02380); tryptophan synthase beta chain: trpB1 (MTBMA_c00590).

[Reaction sequence 4]
1. L-Glutamate => N-Acetyl-L-glutamate. Acetyl-CoA + L-Glutamate <=> CoA + N-Acetyl-L-glutamate (R00259, EC 2.3.1.1). Catalysed by glutamate N-acetyltransferase / amino-acid N-acetyltransferase: argJ (MTBMA_c06350).
2. N-Acetyl-L-glutamate => N-Acetyl-L-glutamate 5-phosphate. ATP + N-Acetyl-L-glutamate <=> ADP + N-Acetyl-L-glutamate 5-phosphate (R02649, EC 2.7.2.8). Catalysed by acetylglutamate kinase: argB (MTBMA_c06360).
3. N-Acetyl-L-glutamate 5-phosphate => N-Acetyl-L-glutamate 5-semialdehyde. N-Acetyl-L-glutamate 5-semialdehyde + Orthophosphate + NADP+ <=> N-Acetyl-L-glutamate 5-phosphate + NADPH + H+ (R03443, EC 1.2.1.38). Catalysed by N-acetyl-gamma-glutamyl-phosphate reductase: argC (MTBMA_c12430).
4. N-Acetyl-L-glutamate 5-semialdehyde => N-Acetylornithine. N-Acetylornithine + 2-Oxoglutarate <=> N-Acetyl-L-glutamate 5-semialdehyde + L-Glutamate (R02283, EC 2.6.1.11). Catalysed by acetylornithine/N-succinyldiaminopimelate aminotransferase: argD (MTBMA_c17190).
5. N-Acetylornithine => L-Ornithine. N-Acetylornithine + L-Glutamate <=> L-Ornithine + N-Acetyl-L-glutamate (R02282, EC 2.3.1.35). Catalysed by glutamate N-acetyltransferase / amino-acid N-acetyltransferase: argJ.

[Reaction sequence 5]
1. Pyruvate => (R)-2-Methylmalate. Acetyl-CoA + Pyruvate + H2O <=> (R)-2-Methylmalate + CoA (R07399, EC 2.3.3.21). Catalysed by (R)-citramalate synthase: cimA (MTBMA_c11190).
2. (R)-2-Methylmalate => 2-Methylmaleate. (R)-2-Methylmalate <=> 2-Methylmaleate + H2O (R03896, EC 4.2.1.35). Catalysed by 3-isopropylmalate/(R)-2-methylmalate dehydratase large subunit: leuC2 (MTBMA_c17720); 3-isopropylmalate/(R)-2-methylmalate dehydratase small subunit: leuD2 (MTBMA_c17730).
3. 2-Methylmaleate => D-erythro-3-Methylmalate. 2-Methylmaleate + H2O <=> D-erythro-3-Methylmalate (R03898, EC 4.2.1.35). Catalysed by 3-isopropylmalate/(R)-2-methylmalate dehydratase large subunit: leuC2; 3-isopropylmalate/(R)-2-methylmalate dehydratase small subunit: leuD2.
4. D-erythro-3-Methylmalate => 2-Oxobutanoate. 2-Oxobutanoate + CO2 + NADH + H+ <=> D-erythro-3-Methylmalate + NAD+ (R00994, EC 1.1.1.85). Catalysed by 3-isopropylmalate dehydrogenase: leuB (MTBMA_c17740).

[Reaction sequence 6]
1. D-Fructose 6-phosphate <=> D-arabino-Hex-3-ulose 6-phosphate. D-arabino-Hex-3-ulose 6-phosphate <=> D-Fructose 6-phosphate (R05339, EC 5.3.1.27). Catalysed by 6-phospho-3-hexuloisomerase: phi1 (MTBMA_c01320), phi2 (MTBMA_c06990).
2. D-arabino-Hex-3-ulose 6-phosphate <=> D-Ribulose 5-phosphate. D-Ribulose 5-phosphate + Formaldehyde <=> D-arabino-Hex-3-ulose 6-phosphate (R05338, EC 4.1.2.43). Catalysed by 3-hexulose-6-phosphate synthase: MTBMA_c12830; bifunctional enzyme Fae/Hps: fae_hps (MTBMA_c00570).
3. D-Ribulose 5-phosphate <=> D-Ribose 5-phosphate. D-Ribose 5-phosphate <=> D-Ribulose 5-phosphate (R01056, EC 5.3.1.6). Catalysed by ribose 5-phosphate isomerase A: rpiA (MTBMA_c09880).

[Reaction sequence 7]
1. Carbamoyl phosphate + L-Ornithine => L-Citrulline. Carbamoyl phosphate + L-Ornithine <=> Orthophosphate + L-Citrulline (R01398, EC 2.1.3.3). Catalysed by ornithine carbamoyltransferase: argF (MTBMA_c00330).
2. L-Citrulline + L-Aspartate => N-(L-Arginino)succinate. ATP + L-Citrulline + L-Aspartate <=> AMP + Diphosphate + N-(L-Arginino)succinate (R01954, EC 6.3.4.5). Catalysed by argininosuccinate synthase: argG (MTBMA_c16420).
3. N-(L-Arginino)succinate => L-Arginine + Fumarate. N-(L-Arginino)succinate <=> Fumarate + L-Arginine (R01086, EC 4.3.2.1). Catalysed by argininosuccinate lyase: argH (MTBMA_c07190).

[Reaction sequence 8 (genes listed for only part of it)]
1. 5-Phospho-alpha-D-ribose 1-diphosphate => 1-(5-Phospho-D-ribosyl)-ATP. 1-(5-Phospho-D-ribosyl)-ATP + Diphosphate <=> ATP + 5-Phospho-alpha-D-ribose 1-diphosphate (R01071, EC 2.4.2.17). Catalysed by ATP phosphoribosyltransferase: hisG1 (MTBMA_c00910).
2. 1-(5-Phospho-D-ribosyl)-ATP => Phosphoribosyl-AMP. 1-(5-Phospho-D-ribosyl)-ATP + H2O <=> Phosphoribosyl-AMP + Diphosphate (R04035, EC 3.6.1.31). Catalysed by phosphoribosyl-ATP pyrophosphohydrolase: hisE (MTBMA_c16680).
3. Phosphoribosyl-AMP => 5-(5-Phospho-D-ribosylaminoformimino)-1-(5-phosphoribosyl)-imidazole-4-carboxamide. Phosphoribosyl-AMP + H2O <=> 5-(5-Phospho-D-ribosylaminoformimino)-1-(5-phosphoribosyl)-imidazole-4-carboxamide (R04037, EC 3.5.4.19). Catalysed by phosphoribosyl-AMP cyclohydrolase: hisI (MTBMA_c06950).
4. 5-(5-Phospho-D-ribosylaminoformimino)-1-(5-phosphoribosyl)-imidazole-4-carboxamide <=> N-(5'-Phospho-D-1'-ribulosylformimino)-5-amino-1-(5''-phospho-D-ribosyl)-4-imidazolecarboxamide (R04640, EC 5.3.1.16). Catalysed by phosphoribosylformimino-5-aminoimidazole carboxamide ribotide isomerase: MTBMA_c10510, hisA (MTBMA_c12400).
5. N-(5'-Phospho-D-1'-ribulosylformimino)-5-amino-1-(5''-phospho-D-ribosyl)-4-imidazolecarboxamide => D-erythro-1-(Imidazol-4-yl)glycerol 3-phosphate. N-(5'-Phospho-D-1'-ribulosylformimino)-5-amino-1-(5''-phospho-D-ribosyl)-4-imidazolecarboxamide + L-Glutamine <=> D-erythro-1-(Imidazol-4-yl)glycerol 3-phosphate + 1-(5'-Phosphoribosyl)-5-amino-4-imidazolecarboxamide + L-Glutamate (R04558, EC 4.3.2.10). Catalysed by imidazole glycerol-phosphate synthase subunit HisF: hisF (MTBMA_c17240); imidazole glycerol-phosphate synthase subunit HisH: hisH (MTBMA_c01070).
6. D-erythro-1-(Imidazol-4-yl)glycerol 3-phosphate => 3-(Imidazol-4-yl)-2-oxopropyl phosphate. D-erythro-1-(Imidazol-4-yl)glycerol 3-phosphate <=> 3-(Imidazol-4-yl)-2-oxopropyl phosphate + H2O (R03457, EC 4.2.1.19). Catalysed by imidazoleglycerol-phosphate dehydratase: hisB (MTBMA_c00520).
7. 3-(Imidazol-4-yl)-2-oxopropyl phosphate => L-Histidinol phosphate. L-Histidinol phosphate + 2-Oxoglutarate <=> 3-(Imidazol-4-yl)-2-oxopropyl phosphate + L-Glutamate (R03243, EC 2.6.1.9). Catalysed by histidinol-phosphate aminotransferase: hisC (MTBMA_c01730).
8. L-Histidinol phosphate => L-Histidinol. Reaction R03013. No gene is listed for this step.
9. L-Histidinol => L-Histidinal. L-Histidinol + NAD+ <=> L-Histidinal + NADH + H+ (R03012, EC 1.1.1.23). Catalysed by histidinol dehydrogenase: hisD (MTBMA_c06740).
10. L-Histidinal => L-Histidine. L-Histidinal + H2O + NAD+ <=> L-Histidine + NADH + H+ (R01163, EC 1.1.1.23). Catalysed by histidinol dehydrogenase: hisD.

[Reaction sequence 9 (genes listed for only part of it)]
1. Glycerone phosphate <=> D-Glyceraldehyde 3-phosphate. D-Glyceraldehyde 3-phosphate <=> Glycerone phosphate (R01015, EC 5.3.1.1). Catalysed by triosephosphate isomerase (TIM): tpi (MTBMA_c14280).
2. D-Glyceraldehyde 3-phosphate <=> 3-Phospho-D-glyceroyl phosphate. D-Glyceraldehyde 3-phosphate + Orthophosphate + NAD+ <=> 3-Phospho-D-glyceroyl phosphate + NADH + H+ (R01061, EC 1.2.1.59). Catalysed by glyceraldehyde-3-phosphate dehydrogenase (NAD(P)+) (phosphorylating): gap (MTBMA_c13910). Alternatively: D-Glyceraldehyde 3-phosphate + Orthophosphate + NADP+ <=> 3-Phospho-D-glyceroyl phosphate + NADPH + H+ (R01063, EC 1.2.1.59). Catalysed by glyceraldehyde-3-phosphate dehydrogenase (NAD(P)+) (phosphorylating): gap.
3. 3-Phospho-D-glyceroyl phosphate <=> 3-Phospho-D-glycerate. ATP + 3-Phospho-D-glycerate <=> ADP + 3-Phospho-D-glyceroyl phosphate (R01512, EC 2.7.2.3). Catalysed by phosphoglycerate kinase: pgk2 (MTBMA_c14290).
4. 3-Phospho-D-glycerate <=> 2-Phospho-D-glycerate. 2-Phospho-D-glycerate <=> 3-Phospho-D-glycerate (R01518, EC 5.4.2.12). Catalysed by 2,3-bisphosphoglycerate-independent phosphoglycerate mutase: pgm (MTBMA_c01770), MTBMA_c08130.
5. 2-Phospho-D-glycerate <=> Phosphoenolpyruvate. 2-Phospho-D-glycerate <=> Phosphoenolpyruvate + H2O (R00658, EC 4.2.1.11). Catalysed by enolase 1/2/3: eno (MTBMA_c05320).
6. Phosphoenolpyruvate => Pyruvate. Reaction R00200. No gene is listed for this step.

[Reaction sequence 10 (genes listed for only part of it)]
1. L-Aspartate => 4-Phospho-L-aspartate. Reaction R00480 (lysC), as in step 1 of reaction sequence 2.
2. 4-Phospho-L-aspartate => L-Aspartate 4-semialdehyde. Reaction R02291 (asd), as in step 2 of reaction sequence 2.
3. L-Aspartate 4-semialdehyde => L-Homoserine. L-Homoserine + NAD+ <=> L-Aspartate 4-semialdehyde + NADH + H+ (R01773, EC 1.1.1.3). Catalysed by homoserine dehydrogenase: thrA (MTBMA_c08120), hom (MTBMA_c16200). Alternatively: L-Homoserine + NADP+ <=> L-Aspartate 4-semialdehyde + NADPH + H+ (R01775, EC 1.1.1.3). Catalysed by homoserine dehydrogenase: thrA, hom.
4. L-Homoserine => O-Succinyl-L-homoserine. Succinyl-CoA + L-Homoserine <=> CoA + O-Succinyl-L-homoserine (R01777, EC 2.3.1.46). Catalysed by homoserine O-acetyltransferase/O-succinyltransferase: MTBMA_c03910.
5. O-Succinyl-L-homoserine => L-Cystathionine. Reaction R03260. No gene is listed for this step.
6. From the product of step 3: L-Homoserine => O-Phospho-L-homoserine. Reaction R01771. No gene is listed for this step.
7. O-Phospho-L-homoserine => L-Cystathionine. Reaction R13363. No gene is listed for this step.
8. L-Cystathionine => L-Homocysteine. Reaction R01286. No gene is listed for this step.
9. L-Homocysteine => L-Methionine. 5-Methyltetrahydropteroyltri-L-glutamate + L-Homocysteine <=> Tetrahydropteroyltri-L-glutamate + L-Methionine (R04405, EC 2.1.1.14). Catalysed by 5-methyltetrahydropteroyltriglutamate--homocysteine methyltransferase: metE (MTBMA_c11710).

[Reaction sequence 11 (genes listed for only part of it)]
1. Phosphoenolpyruvate + D-Erythrose 4-phosphate => 2-Dehydro-3-deoxy-D-arabino-heptonate 7-phosphate. Reaction R01826. No gene is listed for this step.
2. 2-Dehydro-3-deoxy-D-arabino-heptonate 7-phosphate => 3-Dehydroquinate. Reaction R03083. No gene is listed for this step.
3. 3-Dehydroquinate => 3-Dehydroshikimate. 3-Dehydroquinate <=> 3-Dehydroshikimate + H2O (R03084, EC 4.2.1.10). Catalysed by 3-dehydroquinate dehydratase I: aroD (MTBMA_c09530).
4. 3-Dehydroshikimate => Shikimate. Shikimate + NADP+ <=> 3-Dehydroshikimate + NADPH + H+ (R02413, EC 1.1.1.25). Catalysed by shikimate dehydrogenase: aroE (MTBMA_c06920).
5. Shikimate => Shikimate 3-phosphate. ATP + Shikimate <=> ADP + Shikimate 3-phosphate (R02412, EC 2.7.1.71). Catalysed by shikimate kinase: aroK (MTBMA_c12010).
6. Shikimate 3-phosphate => 5-O-(1-Carboxyvinyl)-3-phosphoshikimate. Phosphoenolpyruvate + Shikimate 3-phosphate <=> Orthophosphate + 5-O-(1-Carboxyvinyl)-3-phosphoshikimate (R03460, EC 2.5.1.19). Catalysed by 3-phosphoshikimate 1-carboxyvinyltransferase: aroA (MTBMA_c11610).
7. 5-O-(1-Carboxyvinyl)-3-phosphoshikimate => Chorismate. 5-O-(1-Carboxyvinyl)-3-phosphoshikimate <=> Chorismate + Orthophosphate (R01714, EC 4.2.3.5). Catalysed by chorismate synthase: aroC (MTBMA_c11430).

[Reaction sequence 12]
1. Chorismate <=> Prephenate (R01715, EC 5.4.99.5). Catalysed by chorismate mutase: aroH (MTBMA_c12000).
2. Prephenate => Phenylpyruvate. Prephenate <=> Phenylpyruvate + H2O + CO2 (R01373, EC 4.2.1.51). Catalysed by prephenate dehydratase: pheA (MTBMA_c16050).
3. Phenylpyruvate => L-Phenylalanine. L-Phenylalanine + 2-Oxoglutarate <=> Phenylpyruvate + L-Glutamate (R00694, EC 2.6.1.1, 2.6.1.9). Catalysed by aspartate aminotransferase: asp1 (MTBMA_c02720), asp2 (MTBMA_c04630); histidinol-phosphate aminotransferase: hisC.

[Reaction sequence 13]
1. Chorismate => Prephenate. Reaction R01715 (aroH), as in step 1 of reaction sequence 12.
2. Prephenate => 3-(4-Hydroxyphenyl)pyruvate. Prephenate + NAD+ <=> 3-(4-Hydroxyphenyl)pyruvate + CO2 + NADH + H+ (R01728, EC 1.3.1.12). Catalysed by prephenate dehydrogenase: tyrA (MTBMA_c02240).
3. 3-(4-Hydroxyphenyl)pyruvate => L-Tyrosine. L-Tyrosine + 2-Oxoglutarate <=> 3-(4-Hydroxyphenyl)pyruvate + L-Glutamate (R00734, EC 2.6.1.1, 2.6.1.9). Catalysed by aspartate aminotransferase: asp1, asp2; histidinol-phosphate aminotransferase: hisC.

[Reaction sequence 14 (genes listed for only part of it)]
1. 3-Phospho-D-glycerate <=> 3-Phosphonooxypyruvate. 3-Phospho-D-glycerate + NAD+ <=> 3-Phosphonooxypyruvate + NADH + H+ (R01513, EC 1.1.1.95). Catalysed by D-3-phosphoglycerate dehydrogenase / 2-oxoglutarate reductase: serA (MTBMA_c13560).
2. 3-Phosphonooxypyruvate <=> O-Phospho-L-serine. Reaction R04173. No gene is listed for this step.
3. O-Phospho-L-serine => L-Serine. O-Phospho-L-serine + H2O <=> L-Serine + Orthophosphate (R00582, EC 3.1.3.3). Catalysed by phosphoserine phosphatase: MTBMA_c02110.

[Further reactions]
* N-Succinyl-2-L-amino-6-oxoheptanedioate => N-Succinyl-LL-2,6-diaminoheptanedioate. N-Succinyl-LL-2,6-diaminoheptanedioate + 2-Oxoglutarate <=> N-Succinyl-2-L-amino-6-oxoheptanedioate + L-Glutamate (R04475, EC 2.6.1.17). Catalysed by acetylornithine/N-succinyldiaminopimelate aminotransferase: argD.
* L-Methionine => S-Adenosyl-L-methionine. Orthophosphate + Diphosphate + S-Adenosyl-L-methionine <=> ATP + L-Methionine + H2O (R00177, EC 2.5.1.6). Catalysed by S-adenosylmethionine synthetase: metK (MTBMA_c17630).
* 2-Oxoglutarate + Acetyl-CoA => (R)-2-Hydroxybutane-1,2,4-tricarboxylate. Acetyl-CoA + H2O + 2-Oxoglutarate <=> (R)-2-Hydroxybutane-1,2,4-tricarboxylate + CoA (R00271, EC 2.3.3.14). Catalysed by methanogen homocitrate synthase: leuA2 (MTBMA_c02150).
* (R)-2-Hydroxybutane-1,2,4-tricarboxylate => (Z)-But-1-ene-1,2,4-tricarboxylate. (R)-2-Hydroxybutane-1,2,4-tricarboxylate <=> (Z)-But-1-ene-1,2,4-tricarboxylate + H2O (R03444, EC 4.2.1.114). Catalysed by methanogen homoaconitase large subunit: leuC1 (MTBMA_c02160); methanogen homoaconitase small subunit: leuD1 (MTBMA_c12270).
* (Z)-But-1-ene-1,2,4-tricarboxylate => Homoisocitrate. Homoisocitrate <=> (Z)-But-1-ene-1,2,4-tricarboxylate + H2O (R04371, EC 4.2.1.114). Catalysed by methanogen homoaconitase large subunit: leuC1; methanogen homoaconitase small subunit: leuD1.
* (R)-2-Hydroxybutane-1,2,4-tricarboxylate <=> Homoisocitrate (R09720, EC 4.2.1.114). Catalysed by methanogen homoaconitase large subunit: leuC1; methanogen homoaconitase small subunit: leuD1.
* Homoisocitrate => 2-Oxoadipate. Homoisocitrate + NAD+ <=> 2-Oxoadipate + CO2 + NADH + H+ (R01934, EC 1.1.1.87). Catalysed by methanogen homoisocitrate dehydrogenase: MTBMA_c06370.
* O-Phospho-L-homoserine => L-Threonine. O-Phospho-L-homoserine + H2O <=> L-Threonine + Orthophosphate (R01466, EC 4.2.3.1). Catalysed by threonine synthase: thrC (MTBMA_c07030).
* D-Fructose 1,6-bisphosphate <=> D-Glyceraldehyde 3-phosphate. D-Fructose 1,6-bisphosphate <=> Glycerone phosphate + D-Glyceraldehyde 3-phosphate (R01068, EC 4.1.2.13). Catalysed by fructose 1,6-bisphosphate aldolase/phosphatase: MTBMA_c02650; fructose-bisphosphate aldolase / 2-amino-3,7-dideoxy-D-threo-hept-6-ulosonate synthase: fbaB (MTBMA_c09600).
* (S)-1-Pyrroline-5-carboxylate => L-Proline. L-Proline + NADP+ <=> (S)-1-Pyrroline-5-carboxylate + NADPH + H+ (R01251, EC 1.5.1.2). Catalysed by pyrroline-5-carboxylate reductase: proC (MTBMA_c12920).
* L-Arogenate => L-Phenylalanine. L-Arogenate <=> L-Phenylalanine + H2O + CO2 (R00691, EC 4.2.1.51). Catalysed by prephenate dehydratase: pheA.
* D-Ribose 5-phosphate => 5-Phospho-alpha-D-ribose 1-diphosphate. ATP + D-Ribose 5-phosphate <=> AMP + 5-Phospho-alpha-D-ribose 1-diphosphate (R01049, EC 2.7.6.1). Catalysed by ribose-phosphate pyrophosphokinase: prs (MTBMA_c11800).
* Pyruvate => Oxaloacetate. ATP + Pyruvate + HCO3- <=> ADP + Orthophosphate + Oxaloacetate (R00344, EC 6.4.1.1). Catalysed by pyruvate carboxylase subunit A: pycA (MTBMA_c04880); pyruvate carboxylase subunit B: pycB (MTBMA_c14900).
* 3-Methyl-2-oxobutanoic acid => alpha-Isopropylmalate. alpha-Isopropylmalate + CoA <=> Acetyl-CoA + 3-Methyl-2-oxobutanoic acid + H2O (R01213, EC 2.3.3.13). Catalysed by 2-isopropylmalate synthase: leuA1 (MTBMA_c00630).
* alpha-Isopropylmalate => (2R,3S)-3-Isopropylmalate. (2R,3S)-3-Isopropylmalate <=> alpha-Isopropylmalate (R10170, EC 4.2.1.33). Catalysed by 3-isopropylmalate/(R)-2-methylmalate dehydratase large subunit: leuC2; 3-isopropylmalate/(R)-2-methylmalate dehydratase small subunit: leuD2.
* (2R,3S)-3-Isopropylmalate => 4-Methyl-2-oxopentanoate. (2R,3S)-3-Isopropylmalate + NAD+ <=> 4-Methyl-2-oxopentanoate + CO2 + NADH + H+ (R10052, EC 1.1.1.85). Catalysed by 3-isopropylmalate dehydrogenase: leuB.
* L-Aspartate <=> Oxaloacetate. L-Aspartate + 2-Oxoglutarate <=> Oxaloacetate + L-Glutamate (R00355, EC 2.6.1.1). Catalysed by aspartate aminotransferase: asp1, asp2.
* L-Aspartate => L-Asparagine. ATP + L-Aspartate + L-Glutamine + H2O <=> AMP + Diphosphate + L-Asparagine + L-Glutamate (R00578, EC 6.3.5.4). Catalysed by asparagine synthase (glutamine-hydrolysing): asnB (MTBMA_c08090).
* L-Glutamate => L-Glutamine. ATP + L-Glutamate + Ammonia <=> ADP + Orthophosphate + L-Glutamine (R00253, EC 6.3.1.2). Catalysed by glutamine synthetase: glnA (MTBMA_c01570).
* Glycine <=> L-Serine. 5,10-Methylenetetrahydrofolate + Glycine + H2O <=> Tetrahydrofolate + L-Serine (R00945, EC 2.1.2.1). Catalysed by glycine hydroxymethyltransferase: glyA (MTBMA_c17670).
* (S)-1-Pyrroline-5-carboxylate => L-Proline. L-Proline + NAD+ <=> (S)-1-Pyrroline-5-carboxylate + NADH + H+ (R01248, EC 1.5.1.2). Catalysed by pyrroline-5-carboxylate reductase: proC.
* L-Histidinol => L-Histidine. L-Histidinol + 2 NAD+ + H2O <=> L-Histidine + 2 NADH + 2 H+ (R01158, EC 1.1.1.23). Catalysed by histidinol dehydrogenase: hisD.
* L-Leucine <=> 4-Methyl-2-oxopentanoate. L-Leucine + 2-Oxoglutarate <=> 4-Methyl-2-oxopentanoate + L-Glutamate (R01090, EC 2.6.1.42). Catalysed by branched-chain amino acid aminotransferase: ilvE.

Name of this pathway: Biosynthesis of amino acids - Methanothermobacter marburgensis
KEGG pathway mmg01230
Class: Pathway map

[Modules complete in this genome]
* Lysine biosynthesis, DAP aminotransferase pathway, aspartate => lysine (M00527)
* Valine/isoleucine biosynthesis, pyruvate => valine / 2-oxobutanoate => isoleucine (M00019)
* Tryptophan biosynthesis, chorismate => tryptophan (M00023)
* Ornithine biosynthesis, glutamate => ornithine (M00028)
* PRPP biosynthesis, ribose-5P => PRPP (M00005)
* Isoleucine biosynthesis, pyruvate => 2-oxobutanoate (M00535)
* 2-Oxocarboxylic acid chain extension, 2-oxoglutarate => 2-oxoadipate => 2-oxopimelate => 2-oxosuberate (M00608)
* Pentose phosphate pathway, archaea, fructose-6P => ribose-5P (M00580)
* Leucine biosynthesis, 2-oxoisovalerate => 2-oxoisocaproate (M00432)
* Arginine biosynthesis, ornithine => arginine (M00844)
